One subsystem of Path2Models BMID000000142717, a genome-scale metabolic model of Pseudomonas aeruginosa NCGM2.S1: 27 reactions and 38 genes.
The model assigns no subsystems; reactions are grouped by the KEGG pathway of their KEGG reaction, so a group may be only a fragment of its pathway. Arrows are two-way because the pipeline did not curate directions.

- H2O + L-glutamine zwitterion + 5-phosphoribosyl diphosphate <-> diphosphate(3-) + 5-phosphonato-D-ribosylaminium(1-) + L-glutamate in the intracellular. 5-phosphoribosylamine:diphosphate phospho-alpha-D-ribosyltransferase (glutamate-amidating) (EC 2.4.2.14), encoded by NCGM2_4231. KEGG R01072.
- H2O + 2 ATP + L-glutamine zwitterion + bicarbonate <-> 2 H(+) + carbamoyl phosphate(2-) + 2 ADP + L-glutamate + phosphate in the intracellular. hydrogen-carbonate:L-glutamine amido-ligase (ADP-forming, carbamate-phosphorylating) (EC 6.3.5.5), encoded by NCGM2_0777 or NCGM2_0779. KEGG R00575.
- H(+) + N-carbamoyl-L-aspartate(2-) + phosphate <-> carbamoyl phosphate(2-) + L-aspartate(1-) in the intracellular. carbamoyl-phosphate:L-aspartate carbamoyltransferase (EC 2.1.3.2), encoded by NCGM2_5796. KEGG R01397.
- H(+) + IMP(2-) + L-aspartate(1-) + GTP <-> 2 H(+) + GDP(2-) + N(6)-(1,2-dicarboxylatoethyl)-AMP(4-) + phosphate in the intracellular. IMP:L-aspartate ligase (GDP-forming) (EC 6.3.4.4), encoded by NCGM2_0582. KEGG R01135.
- AMP + fumarate(2-) <-> N(6)-(1,2-dicarboxylatoethyl)-AMP(4-) in the intracellular. N6-(1,2-dicarboxyethyl)AMP AMP-lyase (fumarate-forming) (EC 4.3.2.2), encoded by NCGM2_3645 or NCGM2_4640 or NCGM2_4642. KEGG R01083.
- H2O + ATP + L-glutamine zwitterion + L-aspartate(1-) <-> H(+) + diphosphate(3-) + AMP + L-asparagine zwitterion + L-glutamate in the intracellular. L-aspartate:L-glutamine amido-ligase (AMP-forming) (EC 6.3.5.4), encoded by NCGM2_0056 or NCGM2_3064 or NCGM2_4598 or NCGM2_2225 or NCGM2_3262 or NCGM2_0476 or NCGM2_0477 or NCGM2_5757. KEGG R00578.
- NH4(+) + L-aspartate(1-) <-> L-asparagine zwitterion + H2O in the intracellular. L-Asparagine amidohydrolase (EC 3.5.1.1, 3.5.1.38, 3.5.5.4), encoded by NCGM2_3262 or NCGM2_2225 or NCGM2_0056 or NCGM2_3064 or NCGM2_4598. KEGG R00485.
- H(+) + diphosphate(3-) + AMP + L-asparagine zwitterion <-> NH4(+) + ATP + L-aspartate(1-) in the intracellular. L-aspartate:ammonia ligase (AMP-forming) (EC 6.3.1.1, 6.3.5.4), encoded by NCGM2_0056 or NCGM2_2225 or NCGM2_3064 or NCGM2_3262 or NCGM2_4598. KEGG R00483.
- H2O + dioxygen + L-aspartate(1-) <-> NH4(+) + hydrogen peroxide + oxaloacetate in the intracellular. L-Aspartic acid:oxygen oxidoreductase (deaminating) (EC 1.4.3.15, 1.4.3.16, 1.4.3.2), encoded by NCGM2_1488. KEGG R00357.
- NH4(+) + fumarate(2-) <-> L-aspartate(1-) in the intracellular. L-Aspartate ammonia-lyase (EC 3.5.1.38, 4.3.1.1), encoded by NCGM2_6203 or NCGM2_2225. KEGG R00490.
- H(+) + diphosphate(3-) + AMP + (N(omega)-L-arginino)succinate(1-) <-> L-citrulline zwitterion + ATP + L-aspartate(1-) in the intracellular. L-Citrulline:L-aspartate ligase (AMP-forming) (EC 6.3.4.5), encoded by NCGM2_4650. KEGG R01954.
- pyruvate + L-aspartate(1-) <-> L-alanine zwitterion + oxaloacetate in the intracellular. L-alanine:oxaloacetate aminotransferase (EC 2.6.1.12), encoded by NCGM2_3933. KEGG R00400.
- pyruvate + L-glutamate <-> 2-oxoglutarate + L-alanine zwitterion in the intracellular. L-Alanine:2-oxoglutarate aminotransferase (EC 2.6.1.2), encoded by NCGM2_3933. KEGG R00258.
- H(+) + 2-oxoglutarate + L-glutamine zwitterion + NADPH <-> NADP(+) + 2 L-glutamate in the intracellular. L-Glutamate:NADP+ oxidoreductase (transaminating) (EC 1.4.1.13), encoded by NCGM2_0476 or NCGM2_0477 or NCGM2_5757 or NCGM2_1006 or NCGM2_4185 or NCGM2_0056 or NCGM2_3064 or NCGM2_4598. KEGG R00114.
- H(+) + NADH(2-) + 2-oxoglutarate + L-glutamine zwitterion <-> NAD(+) + 2 L-glutamate in the intracellular. L-glutamate:NAD+ oxidoreductase (transaminating) (EC 1.4.1.14), encoded by NCGM2_0476 or NCGM2_0477 or NCGM2_5757 or NCGM2_1006 or NCGM2_4185 or NCGM2_0056 or NCGM2_3064 or NCGM2_4598. KEGG R00093.
- H2O + NAD(+) + L-glutamate <-> H(+) + NADH(2-) + NH4(+) + 2-oxoglutarate in the intracellular. L-glutamate:NAD+ oxidoreductase (deaminating) (EC 1.4.1.2, 1.4.1.3, 1.4.1.4), encoded by NCGM2_4185 or NCGM2_1006 or NCGM2_0476 or NCGM2_0477 or NCGM2_5757. KEGG R00243.
- H2O + NADP(+) + L-glutamate <-> H(+) + NH4(+) + 2-oxoglutarate + NADPH in the intracellular. L-Glutamate:NADP+ oxidoreductase (deaminating) (EC 1.4.1.13, 1.4.1.2, 1.4.1.3, 1.4.1.4), encoded by NCGM2_1006 or NCGM2_0476 or NCGM2_0477 or NCGM2_4185 or NCGM2_5757. KEGG R00248.
- oxaloacetate + L-glutamate <-> 2-oxoglutarate + L-aspartate(1-) in the intracellular. L-Aspartate:2-oxoglutarate aminotransferase (EC 2.6.1.1), encoded by NCGM2_3933. KEGG R00355.
- H(+) + L-glutamine zwitterion + ADP + phosphate <-> NH4(+) + ATP + L-glutamate in the intracellular. L-Glutamate:ammonia ligase (ADP-forming) (EC 6.3.1.2), encoded by NCGM2_0312 or NCGM2_0314 or NCGM2_0390 or NCGM2_2455 or NCGM2_3014 or NCGM2_4487 or NCGM2_6287 or NCGM2_6302 or NCGM2_2225 or NCGM2_2529. KEGG R00253.
- H2O + L-glutamine zwitterion <-> NH4(+) + L-glutamate in the intracellular. L-Glutamine amidohydrolase (EC 1.4.1.13, 1.4.7.1, 3.5.1.2, 3.5.1.38, 4.3.3.6, 6.3.5.4, 6.3.5.5), encoded by NCGM2_2529 or NCGM2_2225 or NCGM2_0312 or NCGM2_0314 or NCGM2_0390 or NCGM2_2455 or NCGM2_3014 or NCGM2_4487 or NCGM2_6287 or NCGM2_6302. KEGG R00256.
- 2 H2O + (S)-1-pyrroline-5-carboxylate + NAD(+) <-> H(+) + NADH(2-) + L-glutamate in the intracellular. (S)-1-pyrroline-5-carboxylate:NAD+ oxidoreductase (EC 1.5.1.-, 1.5.1.12), encoded by NCGM2_1509. KEGG R00707.
- 2 H2O + (S)-1-pyrroline-5-carboxylate + NADP(+) <-> H(+) + NADPH + L-glutamate in the intracellular. (S)-1-pyrroline-5-carboxylate:NADP+ oxidoreductase (EC 1.5.1.12), encoded by NCGM2_1509. KEGG R00708.
- L-glutamine zwitterion + beta-D-fructofuranose 6-phosphate(2-) <-> 2-ammonio-2-deoxy-D-glucopyranose 6-phosphate(1-) + L-glutamate in the intracellular. L-glutamine:D-fructose-6-phosphate isomerase (deaminating) (EC 2.6.1.16), encoded by NCGM2_4941 or NCGM2_6337 or NCGM2_1997 or NCGM2_2071. KEGG R00768.
- H2O + L-alanine zwitterion + NAD(+) <-> H(+) + NADH(2-) + NH4(+) + pyruvate in the intracellular. L-Alanine:NAD+ oxidoreductase (deaminating) (EC 1.4.1.1), encoded by NCGM2_3933. KEGG R00396.
- 3 H(+) + carbamoyl phosphate(2-) + 2 ADP + phosphate <-> CO(2) + NH4(+) + H2O + 2 ATP in the intracellular. Carbon-dioxide:ammonia ligase (ADP-forming,carbamate-phosphorylating) (EC 6.3.4.16), encoded by NCGM2_5929. KEGG R00149.
- pyruvate + glycine <-> L-alanine zwitterion + glyoxylate in the intracellular. L-Alanine:glyoxylate aminotransferase (EC 2.6.1.44), encoded by NCGM2_3933. KEGG R00369.
- L-argininium(1+) + fumarate(2-) <-> (N(omega)-L-arginino)succinate(1-) in the intracellular. 2-(Nomega-L-arginino)succinate arginine-lyase (fumarate-forming) (EC 4.3.2.1), encoded by NCGM2_6026. KEGG R01086.

Genes: NCGM2_4231, NCGM2_3645, NCGM2_4640, NCGM2_4642, NCGM2_0582, NCGM2_0777, NCGM2_0779, NCGM2_5796, NCGM2_0056, NCGM2_3064, NCGM2_4598, NCGM2_2225, NCGM2_3262, NCGM2_0476, NCGM2_0477, NCGM2_5757, NCGM2_1488, NCGM2_4650, NCGM2_6203, NCGM2_6026, NCGM2_3933, NCGM2_1006, NCGM2_4185, NCGM2_0312, NCGM2_0314, NCGM2_0390, NCGM2_2455, NCGM2_3014, NCGM2_4487, NCGM2_6287, NCGM2_6302, NCGM2_2529, NCGM2_1509, NCGM2_4941, NCGM2_6337, NCGM2_1997, NCGM2_2071, NCGM2_5929

Subsystem: Alanine, aspartate and glutamate metabolism